Valine, leucine, and isoleucine metabolism in Cutibacterium acnes HL046PA1
Subsystem of AGORA2 Cutibacterium acnes HL046PA1, a genome-scale metabolic model of Cutibacterium acnes HL046PA1, version 2.01. It holds 31 reactions and 27 genes.

- dihydrolipoamide + Isovaleryl-CoA <-> S-(2-Methylbutanoyl)-dihydrolipoamide + Coenzyme A in the cytosol. 3-methylbutanoyl-CoA:enzyme N6-(dihydrolipoyl)lysine (EC 2.3.1.168), encoded by HMPREF9592_RS09465 or HMPREF9592_RS0111445.
- 2-methylbutanoyl-CoA(4-) + dihydrolipoamide <-> S-(2-Methylbutanoyl)-dihydrolipoamide + Coenzyme A in the cytosol. (S)-2-methylbutanoyl-CoA:enzyme N6-(dihydrolipoyl)lysine S-(2-methylbutanoyl)transferase (EC 2.3.1.168), encoded by HMPREF9592_RS09465 or HMPREF9592_RS0111445.
- 2 isobutyryl-CoA(4-) + O2 -> 2 2-Methylprop-2-enoyl-CoA + 2 Water in the cytosol. acyl-CoA dehydrogenase (Isobutiryl-CoA) (EC 1.3.8.1), encoded by HMPREF9592_RS10785.
- L-leucine <-> (3R)-beta-Leucine in the cytosol. (2S)-alpha-Leucine 2,3-aminomutase, encoded by HMPREF9592_RS03645 or WP_002524501.1 or HMPREF9592_RS10335 or WP_002515532.1.
- dihydrolipoamide + isobutyryl-CoA(4-) <-> S-(2-Methylpropanoyl)-dihydrolipoamide + Coenzyme A in the cytosol. 2-methylpropanoyl-coa[c]:enzyme N6-(dihydrolipoyl)lysine (EC 2.3.1.168), encoded by HMPREF9592_RS0111445 or HMPREF9592_RS09465.
- 2-Oxoglutarate + L-isoleucine <-> 3-methyl-2-oxopentanoate + L-glutamate in the cytosol. Isoleucine Transaminase (EC 2.6.1.42), encoded by 765094.3.1116_18.peg.
- 3-methyl-2-oxopentanoate + Coenzyme A + Nicotinamide adenine dinucleotide -> 2-methylbutanoyl-CoA(4-) + Carbon dioxide + Nicotinamide adenine dinucleotide - reduced in the cytosol. 2-oxoisovalerate dehydrogenase (acylating; 3-methyl-2-oxopentanoate) (EC 1.2.1.25), no gene assigned.
- 2 2-methylbutanoyl-CoA(4-) + O2 -> 2 2-methylcrotonoyl-CoA(4-) + 2 Water in the cytosol. (S)-2-methylbutanoyl-CoA:oxygen 2,3-oxidoreductase (EC 1.3.8.1), encoded by HMPREF9592_RS10785.
- 2-Oxoglutarate + L-leucine <-> 4-methyl-2-oxopentanoate + L-glutamate in the cytosol. Leucine Transaminase (EC 2.6.1.42, 2.6.1.6, 2.6.1.67), encoded by 765094.3.1116_18.peg.
- 2-Oxoglutarate + L-valine <-> 3-methyl-2-oxobutanoate + L-glutamate in the cytosol. Valine Transaminase (EC 2.6.1.42, 2.6.1.6), encoded by 765094.3.1116_18.peg.
- 3-Carboxy-3-hydroxy-4-methylpentanoate + Coenzyme A + proton <-> 3-methyl-2-oxobutanoate + Acetyl-CoA + Water in the cytosol. 3-methyl-2-oxobutanoate synthase (EC 2.3.3.13, 4.1.3.12), encoded by 765094.3.1577.peg.
- D-erythro-3-Methylmalate + Nicotinamide adenine dinucleotide -> 2-Oxobutanoate + Carbon dioxide + Nicotinamide adenine dinucleotide - reduced in the cytosol. (2R,3S)-3-methylmalate:NAD+ oxidoreductase, encoded by 765094.3.1114.peg.
- 2-Oxobutanoate + Hydroxy ethyl Thiamin diphosphate <-> (S)-2-Aceto-2-hydroxybutanoate + Thiamine diphosphate in the cytosol. (S)-2-Aceto-2-hydroxybutanoate pyruvate-lyase (carboxylating) (EC 2.2.1.6), encoded by 765094.3.1110_6.peg or 765094.3.1111_7.peg.
- (S)-2-Aceto-2-hydroxybutanoate <-> (R)-3-Hydroxy-3-methyl-2-oxopentanoate in the cytosol. (S)-2-Aceto-2-hydroxybutanoate isomerase (EC 1.1.1.86, 5.4.99.3), encoded by (WP_002516503.1 or HMPREF9592_RS05915) or (HMPREF9592_RS05915 or WP_002516503.1).
- (R)-2,3-Dihydroxy-3-methylpentanoate + Nicotinamide adenine dinucleotide phosphate <-> (R)-3-Hydroxy-3-methyl-2-oxopentanoate + proton + Nicotinamide adenine dinucleotide phosphate - reduced in the cytosol. (R)-2,3-Dihydroxy-3-methylpentanoate:NADP+ oxidoreductase (EC 1.1.1.86), encoded by (HMPREF9592_RS05915 or WP_002516503.1) or (HMPREF9592_RS05915 or WP_002516503.1).
- (S)-2-Aceto-2-hydroxybutanoate + proton + Nicotinamide adenine dinucleotide phosphate - reduced <-> (R)-2,3-Dihydroxy-3-methylpentanoate + Nicotinamide adenine dinucleotide phosphate in the cytosol. ketol-acid reductoisomerase (2-Acetolactate) (EC 1.1.1.86), encoded by 765094.3.1112.peg.
- proton + Pyruvate + Thiamine diphosphate -> Carbon dioxide + Hydroxy ethyl Thiamin diphosphate in the cytosol. pyruvatethiamin diphosphate acetaldehydetransferase (EC 2.2.1.6), encoded by ((HMPREF9592_RS05920 or WP_002516510.1) and HMPREF9592_RS05925) or HMPREF9592_RS04050 or (HMPREF9592_RS09460 and HMPREF9592_RS09455).
- (S)-2-Acetolactate + Thiamine diphosphate <-> Hydroxy ethyl Thiamin diphosphate + Pyruvate in the cytosol. 2-Acetolactate pyruvate-lyase (carboxylating) (EC 2.2.1.6), encoded by 765094.3.1110_6.peg or 765094.3.1111_7.peg.
- S-Acetyldihydrolipoamide + Thiamine diphosphate -> Hydroxy ethyl Thiamin diphosphate + lipoamide in the cytosol. Lipoamide synthase (EC 1.2.4.1), encoded by HMPREF9592_RS04050 or (HMPREF9592_RS09460 and HMPREF9592_RS09455).
- 3-Carboxy-2-hydroxy-4-methylpentanoate + Nicotinamide adenine dinucleotide <-> 3-Carboxy-4-methyl-2-oxopentanoate + proton + Nicotinamide adenine dinucleotide - reduced in the cytosol. 3-isopropylmalate dehydrogenase (EC 1.1.1.85), encoded by 765094.3.1114.peg.
- 3-Carboxy-4-methyl-2-oxopentanoate + proton -> 4-methyl-2-oxopentanoate + Carbon dioxide in the cytosol. 2-Oxo-4-methyl-3-carboxypentanoate decarboxylation (EC 1.1.1.85), no gene assigned.
- 3-Carboxy-2-hydroxy-4-methylpentanoate <-> 2-Isopropylmaleate + Water in the cytosol. 3-isopropylmalate dehydratase (EC 4.2.1.33), encoded by 765094.3.1122_15.peg or 765094.3.1123_15.peg or 765094.3.1124_16.peg.
- 2-Isopropylmaleate + Water <-> 3-Carboxy-3-hydroxy-4-methylpentanoate in the cytosol. 2-isopropylmalate hydratase (EC 4.2.1.33), encoded by 765094.3.1122_15.peg or 765094.3.1123_15.peg or 765094.3.1124_16.peg.
- (R)-2,3-Dihydroxy-3-methylbutanoate + Nicotinamide adenine dinucleotide phosphate <-> (S)-2-Acetolactate + proton + Nicotinamide adenine dinucleotide phosphate - reduced in the cytosol. ketol-acid reductoisomerase (2,3-dihydroxy-3-methylbutanoate) (EC 1.1.1.86), encoded by 765094.3.1112.peg.
- (S)-2-Acetolactate <-> 2-Oxo-3-hydroxyisovalerate in the cytosol. (S)-2-Acetolactate isomerase (EC 5.4.99.3, 1.1.1.86), encoded by 765094.3.1112.peg.
- (R)-2,3-Dihydroxy-3-methylbutanoate + Nicotinamide adenine dinucleotide phosphate <-> 2-Oxo-3-hydroxyisovalerate + proton + Nicotinamide adenine dinucleotide phosphate - reduced in the cytosol. ketol-acid reductoisomerase (2,3-dihydroxy-3-methylbutanoate) (EC 1.1.1.86), encoded by 765094.3.1112.peg.
- proton + (S)-methylmalonyl-CoA(5-) -> Carbon dioxide + Propanoyl-CoA in the cytosol. Methylmalonyl Coenzyme A Decarboxylase (EC 4.1.1.9), no gene assigned.
- L-erythro-3-Methylmalyl-CoA <-> Water + proton + Mesaconyl-CoA in the cytosol. (2R,3S)-2-methylmalyl-CoA hydro-lyase (2-methylfumaryl-CoA-forming), encoded by WP_002515985.1.
- 2-methyl-3-oxopropanoate + Coenzyme A + Nicotinamide adenine dinucleotide -> Carbon dioxide + Nicotinamide adenine dinucleotide - reduced + Propanoyl-CoA in the cytosol. methylmalonate-semialdehyde dehydrogenase (EC 1.2.1.27), encoded by HMPREF9592_RS06530.
- Coenzyme A + Nicotinamide adenine dinucleotide + Propanal -> proton + Nicotinamide adenine dinucleotide - reduced + Propanoyl-CoA in the cytosol. methylmalonate-semialdehyde dehydrogenase (propanol) (EC 1.2.1.27), encoded by HMPREF9592_RS01845.
- Coenzyme A + 3-oxopropanoate + Nicotinamide adenine dinucleotide -> Acetyl-CoA + Carbon dioxide + Nicotinamide adenine dinucleotide - reduced in the cytosol. methylmalonate-semialdehyde dehydrogenase (malonic semialdehyde) (EC 1.2.1.27), encoded by HMPREF9592_RS06530.